EMBL GEMs Kytococcus sedentarius DSM 20547: Transport, Outer Membrane Porin
Organism: Kytococcus sedentarius DSM 20547
73 reactions and 1 gene.
The model file names no subsystems; reactions are grouped by the subsystem or pathway that their identifiers have in BiGG, VMH, KEGG or MetaCyc, so a group may be only a fragment of its pathway.

- L-alanine-D-glutamate-meso-2,6-diaminoheptanedioate [extracellular space] <=> L-alanine-D-glutamate-meso-2,6-diaminoheptanedioate [periplasm]. LalaDgluMdap (tripeptide) transport via diffusion (extracellular to periplasm), no gene assigned.
- L-alanine-D-glutamate-meso-2,6-diaminoheptanedioate-D-alanine [extracellular space] <=> L-alanine-D-glutamate-meso-2,6-diaminoheptanedioate-D-alanine [periplasm]. LalaDgluMdapDala (pentapeptide) transport via diffusion (extracellular to periplasm), no gene assigned.
- 4-Aminobutanoate [extracellular space] <=> 4-Aminobutanoate [periplasm]. 4-aminobutyrate transport via diffusion (extracellular to periplasm), no gene assigned.
- Acetoacetate [extracellular space] <=> Acetoacetate [periplasm]. Acetoacetate transport via diffusion (extracellular to periplasm), no gene assigned.
- Acetate [extracellular space] <=> Acetate [periplasm]. Acetate transport via diffusion (extracellular to periplasm), encoded by WP_012801822.1.
- AMP [extracellular space] <=> AMP [periplasm]. AMP transport via diffusion (extracellular to periplasm), no gene assigned.
- N-Acetyl-D-glucosamine(anhydrous)N-Acetylmuramic acid [extracellular space] <=> N-Acetyl-D-glucosamine(anhydrous)N-Acetylmuramic acid [periplasm]. GlcNAc-anhMurNAc transport via diffusion (extracellular to periplasm), no gene assigned.
- Arsenite [extracellular space] <=> Arsenite [periplasm]. Arsenite transport via diffusion (extracellular to periplasm), no gene assigned.
- L-Aspartate [extracellular space] <=> L-Aspartate [periplasm]. L-aspartate transport via diffusion (extracellular to periplasm), no gene assigned.
- Butyrate (n-C4:0) [extracellular space] <=> Butyrate (n-C4:0) [periplasm]. Butyrate transport via diffusion (extracellular to periplasm), encoded by WP_012801822.1.
- Calcium [extracellular space] <=> Calcium [periplasm]. Calcium (Ca+2) transport via diffusion (extracellular to periplasm) (EC 3.6.3.8), encoded by WP_012801822.1.
- Cadmium [extracellular space] <=> Cadmium [periplasm]. Cadmium (Cd+2) transport via diffusion (extracellular to periplasm), encoded by WP_012801822.1.
- Cys-Gly [extracellular space] <=> Cys-Gly [periplasm]. L-Cysteinylglycine transport via diffusion (extracellular to periplasm), no gene assigned.
- Choline [extracellular space] <=> Choline [periplasm]. Choline transport via diffusion (extracellular to periplasm), no gene assigned.
- Chloride [extracellular space] <=> Chloride [periplasm]. Chloride (Cl-1) transport via diffusion (extracellular to periplasm), encoded by WP_012801822.1.
- CMP [extracellular space] <=> CMP [periplasm]. CMP transport via diffusion (extracellular to periplasm), no gene assigned.
- CO2 [extracellular space] <=> CO2 [periplasm]. CO2 transport via diffusion (extracellular to periplasm), encoded by WP_012801822.1.
- Co2+ [extracellular space] <=> Co2+ [periplasm]. Cobalt (Co+2) transport via diffusion (extracellular to periplasm), encoded by WP_012801822.1.
- L-Carnitine [extracellular space] <=> L-Carnitine [periplasm]. L-carnitine transport via diffusion (extracellular to periplasm), no gene assigned.
- Cu2+ [extracellular space] <=> Cu2+ [periplasm]. Copper (Cu+2) transport via diffusion (extracellular to periplasm), encoded by WP_012801822.1.
- Cu+ [extracellular space] <=> Cu+ [periplasm]. Copper (Cu+1) transport via diffusion (extracellular to periplasm), encoded by WP_012801822.1.
- DAMP [extracellular space] <=> DAMP [periplasm]. DAMP transport via diffusion (extracellular to periplasm), no gene assigned.
- DCMP [extracellular space] <=> DCMP [periplasm]. DCMP transport via diffusion (extracellular to periplasm), no gene assigned.
- DGMP [extracellular space] <=> DGMP [periplasm]. DGMP transport via diffusion (extracellular to periplasm), no gene assigned.
- DTMP [extracellular space] <=> DTMP [periplasm]. DTMP transport via diffusion (extracellular to periplasm), no gene assigned.
- Ethanol [extracellular space] <=> Ethanol [periplasm]. Ethanol transport via diffusion (extracellular to periplasm), encoded by WP_012801822.1.
- Fe2+ [extracellular space] <=> Fe2+ [periplasm]. Iron (II) transport via diffusion (extracellular to periplasm), encoded by WP_012801822.1.
- Fe3+ [extracellular space] <=> Fe3+ [periplasm]. Iron (III) transport via diffusion (extracellular to periplasm), encoded by WP_012801822.1.
- Formate [extracellular space] <=> Formate [periplasm]. Formate transport via diffusion (extracellular to periplasm), encoded by WP_012801822.1.
- D-Fructose [extracellular space] <=> D-Fructose [periplasm]. D-fructose transport via diffusion (extracellular to periplasm), no gene assigned.
- Sn-Glycero-3-phosphoethanolamine [extracellular space] <=> Sn-Glycero-3-phosphoethanolamine [periplasm]. Glycero-3-phosphoethanolamine transport via diffusion (extracellular to periplasm), no gene assigned.
- D-Glucose [extracellular space] <=> D-Glucose [periplasm]. Glucose transport via diffusion (extracellular to periplasm), no gene assigned.
- D-Glucuronate [extracellular space] <=> D-Glucuronate [periplasm]. D-glucuronat transport via diffusion (extracellular to periplasm), encoded by WP_012801822.1.
- Glycerol [extracellular space] <=> Glycerol [periplasm]. Glycerol transport via diffusion (extracellular to periplasm), encoded by WP_012801822.1.
- GMP [extracellular space] <=> GMP [periplasm]. GMP transport via diffusion (extracellular to periplasm), no gene assigned.
- H2O [extracellular space] <=> H2O [periplasm]. H2O transport via diffusion (extracellular to periplasm), encoded by WP_012801822.1 (can also be spontaneous).
- H2 [extracellular space] <=> H2 [periplasm]. Hydrogen transport via diffusion (extracellular to periplasm), encoded by WP_012801822.1.
- 3-hydroxycinnamic acid [extracellular space] <=> 3-hydroxycinnamic acid [periplasm]. 3-hydroxycinnamic acid transport via diffusion (extracellular to periplasm), no gene assigned.
- Hg2+ [extracellular space] <=> Hg2+ [periplasm]. Mercury (Hg+2) transport via diffusion (extracellular to periplasm), no gene assigned.
- 3-(3-hydroxy-phenyl)propionate [extracellular space] <=> 3-(3-hydroxy-phenyl)propionate [periplasm]. 3-(3-hydroxyphenyl)propionate transport via diffusion (extracellular to periplasm), no gene assigned.
- H+ [extracellular space] <=> H+ [periplasm]. Proton transport via diffusion (extracellular to periplasm), encoded by WP_012801822.1.
- Hexanoate (n-C6:0) [extracellular space] <=> Hexanoate (n-C6:0) [periplasm]. Hexanoate transport via diffusion (extracellular to periplasm), no gene assigned.
- Hypoxanthine [extracellular space] <=> Hypoxanthine [periplasm]. Hypoxanthine transport via diffusion (extracellular to periplasm), encoded by WP_012801822.1.
- L-Isoleucine [extracellular space] <=> L-Isoleucine [periplasm]. L-isoleucine transport via diffusion (extracellular to periplasm), encoded by WP_012801822.1.
- IMP [extracellular space] <=> IMP [periplasm]. IMP transport via diffusion (extracellular to periplasm), no gene assigned.
- L-Leucine [extracellular space] <=> L-Leucine [periplasm]. L-leucine transport via diffusion (extracellular to periplasm), encoded by WP_012801822.1.
- L-Lysine [extracellular space] <=> L-Lysine [periplasm]. L-lysine transport via diffusion (extracellular to periplasm), encoded by WP_012801822.1.
- Methanol [extracellular space] <=> Methanol [periplasm]. Methanol transport via diffusion (extracellular to periplasm), encoded by WP_012801822.1.
- Magnesium [extracellular space] <=> Magnesium [periplasm]. Magnesium (Mg+2) transport via diffusion (extracellular to periplasm), encoded by WP_012801822.1.
- Mn2+ [extracellular space] <=> Mn2+ [periplasm]. Manganese (Mn+2) transport via diffusion (extracellular to periplasm), encoded by WP_012801822.1.
- Molybdate [extracellular space] <=> Molybdate [periplasm]. Molybdate transport via diffusion (extracellular to periplasm), encoded by WP_012801822.1.
- Sodium [extracellular space] <=> Sodium [periplasm]. Sodium transport via diffusion (extracellular to periplasm), encoded by WP_012801822.1.
- Ammonium [extracellular space] <=> Ammonium [periplasm]. Ammonia transport via diffusion (extracellular to periplasm), encoded by WP_012801822.1 (can also be spontaneous).
- Nickel [extracellular space] <=> Nickel [periplasm]. Nickel transport via diffusion (extracellular to periplasm), encoded by WP_012801822.1.
- Nitrite [extracellular space] <=> Nitrite [periplasm]. Nitrite transport via diffusion (extracellular to periplasm), encoded by WP_012801822.1.
- Nitrate [extracellular space] <=> Nitrate [periplasm]. Nitrate transport via diffusion (extracellular to periplasm), encoded by WP_012801822.1.
- Ornithine [extracellular space] <=> Ornithine [periplasm]. Ornithine transport via diffusion (extracellular to periplasm), no gene assigned.
- Phosphate [extracellular space] <=> Phosphate [periplasm]. Phosphate transport via diffusion (extracellular to periplasm), encoded by WP_012801822.1.
- Propionate (n-C3:0) [extracellular space] <=> Propionate (n-C3:0) [periplasm]. Propionate transport via diffusion, encoded by WP_012801822.1.
- L-Prolinylglycine [extracellular space] <=> L-Prolinylglycine [periplasm]. L-Prolinylglycine transport via diffusion (extracellular to periplasm), no gene assigned.
- Pyruvate [extracellular space] <=> Pyruvate [periplasm]. Pyruvate transport via diffusion (extracellular to periplasm), encoded by WP_012801822.1.
- D-Ribose [extracellular space] <=> D-Ribose [periplasm]. Ribose transport via diffusion (extracellular to periplasm), no gene assigned.
- Sulfate [extracellular space] <=> Sulfate [periplasm]. Sulfate transport via diffusion (extracellular to periplasm), encoded by WP_012801822.1.
- Succinate [extracellular space] <=> Succinate [periplasm]. Succinate transport via diffusion (extracellular to periplasm), no gene assigned.
- L-tartrate [extracellular space] <=> L-tartrate [periplasm]. Tartrate transport via diffusion (extracellular to periplasm), no gene assigned.
- Taurine [extracellular space] <=> Taurine [periplasm]. Taurine transport via diffusion (extracellular to periplasm), encoded by WP_012801822.1.
- L-Threonine [extracellular space] <=> L-Threonine [periplasm]. L-threonine transport via diffusion (extracellular to periplasm), no gene assigned.
- UMP [extracellular space] <=> UMP [periplasm]. UMP transport via diffusion (extracellular to periplasm), no gene assigned.
- Uracil [extracellular space] <=> Uracil [periplasm]. Uracil transport via diffusion (extracellular to periplasm), no gene assigned.
- L-Valine [extracellular space] <=> L-Valine [periplasm]. L-valine transport via diffusion (extracellular to periplasm), encoded by WP_012801822.1.
- Xanthosine 5'-phosphate [extracellular space] <=> Xanthosine 5'-phosphate [periplasm]. XMP transport via diffusion (extracellular to periplasm), no gene assigned.
- Xanthosine [extracellular space] <=> Xanthosine [periplasm]. Xanthosine transport via diffusion (extracellular to periplasm), no gene assigned.
- Zinc [extracellular space] <=> Zinc [periplasm]. Zinc (Zn+2) transport via diffusion (extracellular to periplasm), encoded by WP_012801822.1.